KBase model GCF_000269985.1: Glycerophospholipid metabolism
Organism: Kitasatospora setae KM-6054
84 reactions and 18 genes.
The model file names no subsystems; reactions are grouped by the subsystem or pathway that their identifiers have in BiGG, VMH, KEGG or MetaCyc, so a group may be only a fragment of its pathway.

1. Lysophospholipase L1 (2-acylglycerophosphoethanolamine, n-C16:1) (periplasm), EC 3.1.1.5
   H2O + 1-Acyl-sn-glycero-3-phosphoethanolamine hexadec-9-enoyl <=> H+ + Glycerophosphoethanolamine + hexadecenoate  (cytosol)
   Genes: KSE_RS35955

2. Lysophospholipase L2 (2-acylglycerophosphoethanolamine, n-C12:0), EC 3.1.1.5
   H2O + 2-Acyl-sn-glycero-3-phosphoethanolamine dodecanoyl <=> H+ + Glycerophosphoethanolamine + ddca  (cytosol)
   Genes: KSE_RS35955

3. Lysophospholipase L1 (2-acylglycerophosphoethanolamine, n-C18:1) (periplasm), EC 3.1.1.5
   H2O + L-2-Lysophosphatidylethanolamine <=> H+ + Glycerophosphoethanolamine + octadecenoate  (cytosol)
   Genes: KSE_RS35955

4. Lysophospholipase L2 (2-acylglycerophosphoethanolamine, n-C16:0), EC 3.1.1.5
   H2O + 2-Acyl-sn-glycero-3-phosphoethanolamine (n-C16:0) <=> H+ + Palmitate + Glycerophosphoethanolamine  (cytosol)
   Genes: KSE_RS35955

5. Lysophospholipase L1 (2-acylglycerophosphotidate, n-C16:0) (periplasm), EC 3.1.1.5
   H2O + 1-hexadecanoyl-sn-glycerol 3-phosphate <=> 2 H+ + Glycerol-3-phosphate + Palmitate  (cytosol)
   Genes: KSE_RS35955

6. Lysophospholipase L2 (2-acylglycerophosphotidate, n-C12:0), EC 3.1.1.5
   H2O + 2-dodecanoyl-sn-glycerol 3-phosphate <=> 2 H+ + Glycerol-3-phosphate + ddca  (cytosol)
   Genes: KSE_RS35955

7. Lysophospholipase L1 (2-acylglycerophosphotidate, n-C12:0) (periplasm), EC 3.1.1.5
   H2O + 1-dodecanoyl-sn-glycerol 3-phosphate <=> H+ + Glycerol-3-phosphate + ddca  (cytosol)
   Genes: KSE_RS35955

8. Lysophospholipase L2 (2-acylglycerophosphotidate, n-C18:1), EC 3.1.1.5
   H2O + 2-octadec-11-enoyl-sn-glycerol 3-phosphate <=> 2 H+ + Glycerol-3-phosphate + octadecenoate  (cytosol)
   Genes: KSE_RS35955

9. Lysophospholipase L1 (2-acylglycerophosphotidate, n-C18:1) (periplasm), EC 3.1.1.5
   H2O + 1-octadec-11-enoyl-sn-glycerol 3-phosphate <=> 2 H+ + Glycerol-3-phosphate + octadecenoate  (cytosol)
   Genes: KSE_RS35955

10. sn-Glycerol-3-phosphate:NADP+ 2-oxidoreductase, EC 1.1.1.94
   NADP + Glycerol-3-phosphate <=> NADPH + H+ + Glycerone-phosphate  (cytosol)
   Genes: KSE_RS25445

11. sn-Glycerol-3-phosphate:NAD+ 2-oxidoreductase, EC 1.1.1.8, 1.1.1.94
   NAD + Glycerol-3-phosphate <=> NADH + H+ + Glycerone-phosphate  (cytosol)
   Genes: KSE_RS25445

12. sn-Glycerol-3-phosphate:(acceptor) 2-oxidoreductase, EC 1.1.5.3, 1.1.99.5
   FAD + H+ + Glycerol-3-phosphate <=> Glycerone-phosphate + FADH2  (cytosol)
   Genes: KSE_RS07665

13. Phosphatidylglycerol synthase (n-C16:0), EC 2.7.8.5
   Glycerol-3-phosphate + CDP-1,2-dihexadecanoylglycerol <=> CMP + Phosphatidylglycerophosphate dihexadecanoyl  (cytosol)
   Genes: KSE_RS07050 and KSE_RS26440 and KSE_RS07510 and KSE_RS08670

14. Phosphatidylglycerol synthase (n-C18:1), EC 2.7.8.5
   Glycerol-3-phosphate + CDP-1,2-dioctadec-11-enoylglycerol <=> CMP + Phosphatidylglycerophosphate dioctadec-11-enoyl  (cytosol)
   Genes: KSE_RS07050 and KSE_RS26440 and KSE_RS07510 and KSE_RS08670

15. Lysophospholipase L2 (2-acylglycerophosphotidate, n-C18:0), EC 3.1.1.5
   H2O + 2-octadecanoyl-sn-glycerol 3-phosphate <=> 2 H+ + Glycerol-3-phosphate + ocdca  (cytosol)
   Genes: KSE_RS35955

16. Lysophospholipase L1 (2-acylglycerophosphotidate, n-C18:0) (periplasm), EC 3.1.1.5
   H2O + 1-octadecanoyl-sn-glycerol 3-phosphate <=> H+ + Glycerol-3-phosphate + ocdca  (cytosol)
   Genes: KSE_RS35955

17. Lysophospholipase L2 (2-acylglycerophosphotidate, n-C16:1), EC 3.1.1.5
   H2O + 2-hexadec-9-enoyl-sn-glycerol 3-phosphate <=> 2 H+ + Glycerol-3-phosphate + hexadecenoate  (cytosol)
   Genes: KSE_RS35955

18. Phosphatidylglycerol synthase (n-C18:0), EC 2.7.8.5
   Glycerol-3-phosphate + CDP-1,2-dioctadecanoylglycerol <=> CMP + Phosphatidylglycerophosphate dioctadecanoyl  (cytosol)
   Genes: KSE_RS07050 and KSE_RS26440 and KSE_RS07510 and KSE_RS08670

19. phosphatidylglycerol phosphate phosphatase (n-C18:0), EC 3.1.3.27
   H2O + Phosphatidylglycerophosphate dioctadecanoyl => Phosphate + H+ + Phosphatidylglycerol dioctadecanoyl  (cytosol)

20. Lysophospholipase L2 (2-acylglycerophosphotidate, n-C16:0), EC 3.1.1.5
   H2O + 2-hexadecanoyl-sn-glycerol 3-phosphate <=> 2 H+ + Glycerol-3-phosphate + Palmitate  (cytosol)
   Genes: KSE_RS35955

21. Phosphatidylglycerol synthase (n-C14:1), EC 2.7.8.5
   Glycerol-3-phosphate + CDP-1,2-ditetradec-7-enoylglycerol <=> CMP + Phosphatidylglycerophosphate ditetradec-7-enoyl  (cytosol)
   Genes: KSE_RS07050 and KSE_RS26440 and KSE_RS07510 and KSE_RS08670

22. Lysophospholipase L2 (2-acylglycerophosphotidate, n-C14:0), EC 3.1.1.5
   H2O + 2-tetradecanoyl-sn-glycerol 3-phosphate <=> 2 H+ + Glycerol-3-phosphate + Myristic acid  (cytosol)
   Genes: KSE_RS35955

23. Phosphatidylglycerol synthase (n-C14:0), EC 2.7.8.5
   Glycerol-3-phosphate + CDP-1,2-ditetradecanoylglycerol <=> CMP + Phosphatidylglycerophosphate ditetradecanoyl  (cytosol)
   Genes: KSE_RS07050 and KSE_RS26440 and KSE_RS07510 and KSE_RS08670

24. Lysophospholipase L1 (2-acylglycerophosphotidate, n-C16:1) (periplasm), EC 3.1.1.5
   H2O + 1-hexadec-9-enoyl-sn-glycerol 3-phosphate <=> 2 H+ + Glycerol-3-phosphate + hexadecenoate  (cytosol)
   Genes: KSE_RS35955

25. Lysophospholipase L1 (2-acylglycerophosphotidate, n-C14:0) (periplasm), EC 3.1.1.5
   H2O + 1-tetradecanoyl-sn-glycerol 3-phosphate <=> H+ + Glycerol-3-phosphate + Myristic acid  (cytosol)
   Genes: KSE_RS35955

26. Phosphatidylglycerol synthase (n-C12:0), EC 2.7.8.5
   Glycerol-3-phosphate + CDP-1,2-didodecanoylglycerol <=> CMP + Phosphatidylglycerophosphate didodecanoyl  (cytosol)
   Genes: KSE_RS07050 and KSE_RS26440 and KSE_RS07510 and KSE_RS08670

27. Phosphatidylglycerol synthase (n-C16:1), EC 2.7.8.5
   Glycerol-3-phosphate + CDP-1,2-dihexadec-9-enoylglycerol <=> CMP + Phosphatidylglycerophosphate dihexadec-9-enoyl  (cytosol)
   Genes: KSE_RS07050 and KSE_RS26440 and KSE_RS07510 and KSE_RS08670

28. Lysophospholipase L2 (2-acylglycerophosphoethanolamine, n-C14:0), EC 3.1.1.5
   H2O + 2-Acyl-sn-glycero-3-phosphoethanolamine tetradecanoyl <=> H+ + Glycerophosphoethanolamine + Myristic acid  (cytosol)
   Genes: KSE_RS35955

29. Lysophospholipase L2 (2-acylglycerophosphoethanolamine, n-C18:1), EC 3.1.1.5
   H2O + 2-Acyl-sn-glycero-3-phosphoethanolamine octadec-11-enoyl <=> H+ + Glycerophosphoethanolamine + octadecenoate  (cytosol)
   Genes: KSE_RS35955

30. Lysophospholipase L2 (2-acylglycerophosphoethanolamine, n-C18:0), EC 3.1.1.5
   H2O + 2-Acyl-sn-glycero-3-phosphoethanolamine (n-C18:0) <=> H+ + Glycerophosphoethanolamine + ocdca  (cytosol)
   Genes: KSE_RS35955

31. Lysophospholipase L1 (2-acylglycerophosphoethanolamine, n-C14:0) (periplasm), EC 3.1.1.5
   H2O + 1-Acyl-sn-glycero-3-phosphoethanolamine tetradecanoyl <=> H+ + Glycerophosphoethanolamine + Myristic acid  (cytosol)
   Genes: KSE_RS35955

32. Lysophospholipase L1 (2-acylglycerophosphoethanolamine, n-C12:0) (periplasm), EC 3.1.1.5
   H2O + 1-Acyl-sn-glycero-3-phosphoethanolamine dodecanoyl <=> H+ + Glycerophosphoethanolamine + ddca  (cytosol)
   Genes: KSE_RS35955

33. sn-Glycero-3-phosphoethanolamine glycerophosphohydrolase, EC 3.1.4.2, 3.1.4.46
   H2O + Glycerophosphoethanolamine => H+ + Glycerol-3-phosphate + Aminoethanol  (cytosol)
   Genes: KSE_RS18550 and KSE_RS35945

34. Lysophospholipase L1 (2-acylglycerophosphoethanolamine, n-C16:0) (periplasm), EC 3.1.1.5
   H2O + 1-Acyl-sn-glycero-3-phosphoethanolamine hexadecanoyl <=> H+ + Palmitate + Glycerophosphoethanolamine  (cytosol)
   Genes: KSE_RS35955

35. Lysophospholipase L1 (2-acylglycerophosphoglycerol, n-C16:0) (periplasm), EC 3.1.1.5
   H2O + 1-Acyl-sn-glycero-3-phosphoglycerol hexadecanoyl <=> H+ + Palmitate + Glycerophosphoglycerol  (cytosol)
   Genes: KSE_RS35955

36. Lysophospholipase L2 (2-acylglycerophosphoglycerol, n-C16:0), EC 3.1.1.5
   H2O + 2-Acyl-sn-glycero-3-phosphoglycerol hexadecanoyl <=> H+ + Palmitate + Glycerophosphoglycerol  (cytosol)
   Genes: KSE_RS35955

37. Glycerophosphodiester phosphodiesterase (Glycerophosphoglycerol), EC 3.1.4.46
   H2O + Glycerophosphoglycerol => H+ + Glycerol-3-phosphate + Glycerol  (cytosol)
   Genes: KSE_RS18550 and KSE_RS35945

38. Lysophospholipase L1 (2-acylglycerophosphoglycerol, n-C16:1) (periplasm), EC 3.1.1.5
   H2O + 1-Acyl-sn-glycero-3-phosphoglycerol hexadec-9-enoyl <=> H+ + Glycerophosphoglycerol + hexadecenoate  (cytosol)
   Genes: KSE_RS35955

39. Lysophospholipase L2 (2-acylglycerophosphoglycerol, n-C12:0), EC 3.1.1.5
   H2O + 2-Acyl-sn-glycero-3-phosphoglycerol dodecanoyl <=> H+ + ddca + Glycerophosphoglycerol  (cytosol)
   Genes: KSE_RS35955

40. Lysophospholipase L1 (2-acylglycerophosphoglycerol, n-C12:0) (periplasm), EC 3.1.1.5
   H2O + 1-Acyl-sn-glycero-3-phosphoglycerol dodecanoyl <=> H+ + ddca + Glycerophosphoglycerol  (cytosol)
   Genes: KSE_RS35955

41. Lysophospholipase L1 (2-acylglycerophosphoglycerol, n-C18:0) (periplasm), EC 3.1.1.5
   H2O + 1-Acyl-sn-glycero-3-phosphoglycerol octadecanoyl <=> H+ + ocdca + Glycerophosphoglycerol  (cytosol)
   Genes: KSE_RS35955

42. Lysophospholipase L2 (2-acylglycerophosphoglycerol, n-C18:0), EC 3.1.1.5
   H2O + 2-Acyl-sn-glycero-3-phosphoglycerol octadecanoyl <=> H+ + ocdca + Glycerophosphoglycerol  (cytosol)
   Genes: KSE_RS35955

43. Lysophospholipase L1 (2-acylglycerophosphoglycerol, n-C14:1) (periplasm), EC 3.1.1.5
   H2O + 1-Acyl-sn-glycero-3-phosphoglycerol tetradec-7-enoyl <=> H+ + Glycerophosphoglycerol + tetradecenoate  (cytosol)
   Genes: KSE_RS35955

44. Lysophospholipase L2 (2-acylglycerophosphoglycerol, n-C14:0), EC 3.1.1.5
   H2O + 2-Acyl-sn-glycero-3-phosphoglycerol tetradecanoyl <=> H+ + Glycerophosphoglycerol + Myristic acid  (cytosol)
   Genes: KSE_RS35955

45. Lysophospholipase L2 (2-acylglycerophosphoglycerol, n-C18:1), EC 3.1.1.5
   H2O + 2-Acyl-sn-glycero-3-phosphoglycerol octadec-11-enoyl <=> H+ + Glycerophosphoglycerol + octadecenoate  (cytosol)
   Genes: KSE_RS35955

46. Lysophospholipase L1 (2-acylglycerophosphoglycerol, n-C14:0) (periplasm), EC 3.1.1.5
   H2O + 1-Acyl-sn-glycero-3-phosphoglycerol tetradecanoyl <=> H+ + Glycerophosphoglycerol + Myristic acid  (cytosol)
   Genes: KSE_RS35955

47. Lysophospholipase L1 (2-acylglycerophosphoglycerol, n-C18:1) (periplasm), EC 3.1.1.5
   H2O + 1-Acyl-sn-glycero-3-phosphoglycerol octadec-11-enoyl <=> H+ + Glycerophosphoglycerol + octadecenoate  (cytosol)
   Genes: KSE_RS35955

48. Lysophospholipase L2 (2-acylglycerophosphoglycerol, n-C16:1), EC 3.1.1.5
   H2O + 2-Acyl-sn-glycero-3-phosphoglycerol hexadec-9-enoyl <=> H+ + Glycerophosphoglycerol + hexadecenoate  (cytosol)
   Genes: KSE_RS35955

49. Lysophospholipase L2 (2-acylglycerophosphoethanolamine, n-C16:1), EC 3.1.1.5
   H2O + 2-Acyl-sn-glycero-3-phosphoethanolamine hexadec-9-enoyl <=> H+ + Glycerophosphoethanolamine + hexadecenoate  (cytosol)
   Genes: KSE_RS35955

50. Lysophospholipase L1 (2-acylglycerophosphoethanolamine, n-C14:1) (periplasm), EC 3.1.1.5
   H2O + 1-Acyl-sn-glycero-3-phosphoethanolamine tetradec-7-enoyl <=> H+ + Glycerophosphoethanolamine + tetradecenoate  (cytosol)
   Genes: KSE_RS35955

51. 1-tetradecanoyl-sn-glycerol 3-phosphate O-acyltransferase (n-C14:0), EC 2.3.1.51
   H+ + Myristoyl-ACP + 1-tetradecanoyl-sn-glycerol 3-phosphate => ACP + 1,2-ditetradecanoyl-sn-glycerol 3-phosphate  (cytosol)
   Genes: KSE_RS33895 and KSE_RS30985 and KSE_RS25440 and KSE_RS10630 and KSE_RS36935 and KSE_RS08315

52. CDP-diacylglycerol synthetase (n-C14:0), EC 2.7.7.41
   CTP + 1,2-ditetradecanoyl-sn-glycerol 3-phosphate <=> PPi + H+ + CDP-1,2-ditetradecanoylglycerol  (cytosol)
   Genes: KSE_RS25980

53. Phosphatidylserine syntase (n-C14:0), EC 2.7.8.8
   L-Serine + CDP-1,2-ditetradecanoylglycerol => CMP + 2 H+ + phosphatidylserine ditetradecanoyl  (cytosol)
   Genes: KSE_RS27920

54. Phosphatidylserine decarboxylase (n-C14:0), EC 4.1.1.65
   2 H+ + phosphatidylserine ditetradecanoyl <=> CO2 + phosphatidylethanolamine ditetradecanoyl  (cytosol)
   Genes: KSE_RS27925

55. 1-tetradecanoyl-sn-glycerol 3-phosphate O-acyltransferase (n-C12:0), EC 2.3.1.51
   H+ + Dodecanoyl-ACP + 1-dodecanoyl-sn-glycerol 3-phosphate => ACP + 1,2-didodecanoyl-sn-glycerol 3-phosphate  (cytosol)
   Genes: KSE_RS33895 and KSE_RS30985 and KSE_RS25440 and KSE_RS10630 and KSE_RS36935 and KSE_RS08315

56. CDP-diacylglycerol synthetase (n-C12:0), EC 2.7.7.41
   CTP + 1,2-didodecanoyl-sn-glycerol 3-phosphate <=> PPi + H+ + CDP-1,2-didodecanoylglycerol  (cytosol)
   Genes: KSE_RS25980

57. Phosphatidylserine syntase (n-C12:0), EC 2.7.8.8
   L-Serine + CDP-1,2-didodecanoylglycerol => CMP + 2 H+ + phosphatidylserine didodecanoyl  (cytosol)
   Genes: KSE_RS27920

58. Phosphatidylserine decarboxylase (n-C12:0), EC 4.1.1.65
   2 H+ + phosphatidylserine didodecanoyl <=> CO2 + phosphatidylethanolamine didodecanoyl  (cytosol)
   Genes: KSE_RS27925

59. sn-Glycero-3-phosphocholine glycerophosphohydrolase, EC 3.1.4.2, 3.1.4.46
   H2O + Glycerophosphocholine => H+ + Glycerol-3-phosphate + Choline  (cytosol)
   Genes: KSE_RS18550 and KSE_RS35945

60. 1-hexadecanoyl-sn-glycerol 3-phosphate O-acyltransferase (n-C16:0), EC 2.3.1.51
   H+ + Palmitoyl-ACP + 1-hexadecanoyl-sn-glycerol 3-phosphate => ACP + 1,2-dihexadecanoyl-sn-glycerol 3-phosphate  (cytosol)
   Genes: KSE_RS33895 and KSE_RS30985 and KSE_RS25440 and KSE_RS10630 and KSE_RS36935 and KSE_RS08315

61. CDP-diacylglycerol synthetase (n-C16:0), EC 2.7.7.41
   CTP + 1,2-dihexadecanoyl-sn-glycerol 3-phosphate <=> PPi + H+ + CDP-1,2-dihexadecanoylglycerol  (cytosol)
   Genes: KSE_RS25980

62. Phosphatidylserine syntase (n-C16:0), EC 2.7.8.8
   L-Serine + CDP-1,2-dihexadecanoylglycerol => CMP + 2 H+ + phosphatidylserine dihexadecanoyl  (cytosol)
   Genes: KSE_RS27920

63. Phosphatidylserine decarboxylase (n-C16:0), EC 4.1.1.65
   2 H+ + phosphatidylserine dihexadecanoyl <=> CO2 + phosphatidylethanolamine dihexadecanoyl  (cytosol)
   Genes: KSE_RS27925

64. Lysophospholipase L1 (2-acylglycerophosphotidate, n-C14:1) (periplasm), EC 3.1.1.5
   H2O + 1-tetradec-7-enoyl-sn-glycerol 3-phosphate => 2 H+ + Glycerol-3-phosphate + tetradecenoate  (cytosol)
   Genes: KSE_RS35955

65. 1-tetradec-7-enoyl-sn-glycerol 3-phosphate O-acyltransferase (n-C14:1), EC 2.3.1.51
   H+ + Tetradecenoyl-ACP + 1-tetradec-7-enoyl-sn-glycerol 3-phosphate => ACP + 1,2-ditetradec-7-enoyl-sn-glycerol 3-phosphate  (cytosol)
   Genes: KSE_RS33895 and KSE_RS30985 and KSE_RS25440 and KSE_RS10630 and KSE_RS36935 and KSE_RS08315

66. CDP-diacylglycerol synthetase (n-C14:1), EC 2.7.7.41
   CTP + 1,2-ditetradec-7-enoyl-sn-glycerol 3-phosphate <=> PPi + H+ + CDP-1,2-ditetradec-7-enoylglycerol  (cytosol)
   Genes: KSE_RS25980

67. Phosphatidylserine syntase (n-C14:1), EC 2.7.8.8
   L-Serine + CDP-1,2-ditetradec-7-enoylglycerol => CMP + 2 H+ + phosphatidylserine ditetradec-7-enoyl  (cytosol)
   Genes: KSE_RS27920

68. Phosphatidylserine decarboxylase (n-C14:1), EC 4.1.1.65
   2 H+ + phosphatidylserine ditetradec-7-enoyl <=> CO2 + phosphatidylethanolamine ditetradec-7-enoyl  (cytosol)
   Genes: KSE_RS27925

69. Lysophospholipase L2 (2-acylglycerophosphoglycerol, n-C14:1), EC 3.1.1.5
   H2O + 2-Acyl-sn-glycero-3-phosphoglycerol tetradec-7-enoyl => H+ + Glycerophosphoglycerol + tetradecenoate  (cytosol)
   Genes: KSE_RS35955

70. 1-octadec-7-enoyl-sn-glycerol 3-phosphate O-acyltransferase (n-C18:1), EC 2.3.1.51
   H+ + Octadecenoyl-ACP + 1-octadec-11-enoyl-sn-glycerol 3-phosphate => ACP + 1,2-dioctadec-11-enoyl-sn-glycerol 3-phosphate  (cytosol)
   Genes: KSE_RS33895 and KSE_RS30985 and KSE_RS25440 and KSE_RS10630 and KSE_RS36935 and KSE_RS08315

71. CDP-diacylglycerol synthetase (n-C18:1), EC 2.7.7.41
   CTP + 1,2-dioctadec-11-enoyl-sn-glycerol 3-phosphate <=> PPi + H+ + CDP-1,2-dioctadec-11-enoylglycerol  (cytosol)
   Genes: KSE_RS25980

72. Phosphatidylserine syntase (n-C18:1), EC 2.7.8.8
   L-Serine + CDP-1,2-dioctadec-11-enoylglycerol => CMP + 2 H+ + phosphatidylserine dioctadec-11-enoyl  (cytosol)
   Genes: KSE_RS27920

73. Phosphatidylserine decarboxylase (n-C18:1), EC 4.1.1.65
   2 H+ + phosphatidylserine dioctadec-11-enoyl <=> CO2 + phosphatidylethanolamine dioctadec-11-enoyl  (cytosol)
   Genes: KSE_RS27925

74. Lysophospholipase L2 (2-acylglycerophosphoethanolamine, n-C14:1), EC 3.1.1.5
   H2O + 2-Acyl-sn-glycero-3-phosphoethanolamine tetradec-7-enoyl => H+ + Glycerophosphoethanolamine + tetradecenoate  (cytosol)
   Genes: KSE_RS35955

75. 1-octadecanoyl-sn-glycerol 3-phosphate O-acyltransferase (n-C18:0), EC 2.3.1.51
   2 H+ + Octadecanoyl-ACP + 1-octadecanoyl-sn-glycerol 3-phosphate => ACP + 1,2-dioctadecanoyl-sn-glycerol 3-phosphate  (cytosol)
   Genes: KSE_RS33895 and KSE_RS30985 and KSE_RS25440 and KSE_RS10630 and KSE_RS36935 and KSE_RS08315

76. CDP-diacylglycerol synthetase (n-C18:0), EC 2.7.7.41
   CTP + 1,2-dioctadecanoyl-sn-glycerol 3-phosphate <=> PPi + H+ + CDP-1,2-dioctadecanoylglycerol  (cytosol)
   Genes: KSE_RS25980

77. Phosphatidylserine syntase (n-C18:0), EC 2.7.8.8
   L-Serine + CDP-1,2-dioctadecanoylglycerol => CMP + 2 H+ + phosphatidylserine dioctadecanoyl  (cytosol)
   Genes: KSE_RS27920

78. Phosphatidylserine decarboxylase (n-C18:0), EC 4.1.1.65
   2 H+ + phosphatidylserine dioctadecanoyl <=> CO2 + phosphatidylethanolamine dioctadecanoyl  (cytosol)
   Genes: KSE_RS27925

79. 1-hexadec-7-enoyl-sn-glycerol 3-phosphate O-acyltransferase (n-C16:1), EC 2.3.1.51
   H+ + Hexadecenoyl-ACP + 1-hexadec-9-enoyl-sn-glycerol 3-phosphate => ACP + 1,2-dihexadec-9-enoyl-sn-glycerol 3-phosphate  (cytosol)
   Genes: KSE_RS33895 and KSE_RS30985 and KSE_RS25440 and KSE_RS10630 and KSE_RS36935 and KSE_RS08315

80. CDP-diacylglycerol synthetase (n-C16:1), EC 2.7.7.41
   CTP + 1,2-dihexadec-9-enoyl-sn-glycerol 3-phosphate <=> PPi + H+ + CDP-1,2-dihexadec-9-enoylglycerol  (cytosol)
   Genes: KSE_RS25980

81. Phosphatidylserine syntase (n-C16:1), EC 2.7.8.8
   L-Serine + CDP-1,2-dihexadec-9-enoylglycerol => CMP + 2 H+ + phosphatidylserine dihexadec-9-enoyl  (cytosol)
   Genes: KSE_RS27920

82. Phosphatidylserine decarboxylase (n-C16:1), EC 4.1.1.65
   2 H+ + phosphatidylserine dihexadec-9-enoyl <=> CO2 + phosphatidylethanolamine dihexadec-9enoyl  (cytosol)
   Genes: KSE_RS27925

83. Lysophospholipase L1 (2-acylglycerophosphoethanolamine, n-C18:0) (periplasm), EC 3.1.1.5
   H2O + H+ + L-2-Lysophosphatidylethanolamine => Glycerophosphoethanolamine + ocdca  (cytosol)
   Genes: KSE_RS35955

84. Lysophospholipase L2 (2-acylglycerophosphotidate, n-C14:1), EC 3.1.1.5
   H2O + 2-tetradec-7-enoyl-sn-glycerol 3-phosphate => 2 H+ + Glycerol-3-phosphate + tetradecenoate  (cytosol)
   Genes: KSE_RS35955

Genes: KSE_RS35955, KSE_RS33895, KSE_RS30985, KSE_RS25440, KSE_RS10630, KSE_RS36935, KSE_RS08315, KSE_RS25980, KSE_RS27920, KSE_RS18550, KSE_RS35945, KSE_RS27925, KSE_RS25445, KSE_RS07050, KSE_RS26440, KSE_RS07510, KSE_RS08670, KSE_RS07665